AGORA2 Yersinia pseudotuberculosis B 6863: Glycolysis/gluconeogenesis
Organism: Yersinia pseudotuberculosis B 6863
36 reactions and 50 genes.

1. 6-phospho-beta-glucosidase (6PHBG), EC 3.2.1.86
   Water + Salicin 6-phosphate → 2-(Hydroxymethyl)phenol + D-Glucose 6-phosphate  (cytosol)
   Genes: EL213_RS13620 [WP_002208842.1] or WP_011193227.1 or QZ04_RS14970

2. alpha-D-Glucose 6-phosphate ketol-isomerase (G6PI), EC 5.3.1.9
   D-Glucose 6-phosphate ⇌ beta-D-glucose 6-phosphate  (cytosol)
   Genes: QZ04_RS05165 or pgi [WP_002212085.1]

3. beta-D-Glucose 6-phosphate ketol-isomerase (G6PI3), EC 5.3.1.9
   beta-D-glucose 6-phosphate ⇌ D-Fructose 6-phosphate  (cytosol)
   Genes: pgi [WP_002212085.1] or QZ04_RS05165

4. Phosphofructokinase (PFK), EC 2.7.1.11
   ATP + D-Fructose 6-phosphate → ADP + D-Fructose 1,6-bisphosphate + proton  (cytosol)
   Genes: 1286086.3.558_22.peg

5. Fructose-Bisphosphate Aldolase (FBA), EC 4.1.2.13
   D-Fructose 1,6-bisphosphate ⇌ Dihydroxyacetone phosphate + Glyceraldehyde 3-phosphate  (cytosol)
   Genes: 1286086.3.714_5.peg

6. Triose-Phosphate Isomerase (TPI), EC 5.3.1.1
   Dihydroxyacetone phosphate ⇌ Glyceraldehyde 3-phosphate  (cytosol)
   Genes: 1286086.3.566_45.peg

7. Glyceraldehyde-3-Phosphate Dehydrogenase (GAPD), EC 1.2.1.12, 1.2.1.59
   Glyceraldehyde 3-phosphate + Nicotinamide adenine dinucleotide + hydrogenphosphate ⇌ 3-Phospho-D-glyceroyl phosphate + proton + Nicotinamide adenine dinucleotide - reduced  (cytosol)

8. Acylphosphatase (ACYP), EC 3.6.1.7
   3-Phospho-D-glyceroyl phosphate + Water → 3-Phospho-D-glycerate + proton + hydrogenphosphate  (cytosol)
   Genes: QZ04_RS12395

9. Phosphoglycerate Kinase (PGK), EC 2.7.2.3
   3-Phospho-D-glycerate + ATP ⇌ 3-Phospho-D-glyceroyl phosphate + ADP  (cytosol)
   Genes: 1286086.3.715_30.peg

10. Diphosphoglyceromutase (DPGM), EC 5.4.2.4
   3-Phospho-D-glyceroyl phosphate ⇌ 2,3-bisphosphonato-D-glycerate(5-) + proton  (cytosol)
   Genes: QZ04_RS10745 or QZ04_RS00045

11. Phosphoglycerate Mutase (PGM), EC 5.4.2.1, 5.4.2.11, 5.4.2.12
   D-Glycerate 2-phosphate ⇌ 3-Phospho-D-glycerate  (cytosol)
   Genes: 1286086.3.2667_33.peg or 1286086.3.3714_33.peg or 1286086.3.544_34.peg

12. Fructose-Bisphosphatase (FBP), EC 3.1.3.11
   D-Fructose 1,6-bisphosphate + Water → D-Fructose 6-phosphate + hydrogenphosphate  (cytosol)
   Genes: 1286086.3.571_10.peg or 1286086.3.626_8.peg

13. Glucose-6-Phosphate Isomerase (PGI), EC 5.3.1.9
   D-Glucose 6-phosphate ⇌ D-Fructose 6-phosphate  (cytosol)
   Genes: 1286086.3.1104_27.peg

14. Phosphoglucomutase (PGMT), EC 5.4.2.2, 5.4.2.5, 5.4.2.8
   D-Glucose 1-phosphate ⇌ D-Glucose 6-phosphate  (cytosol)
   Genes: QZ04_RS09925

15. Salicin 6 phosphate glucohydrolase (6PHBG2), EC 3.2.1.86
   Water + Salicin 6-phosphate → 2-(Hydroxymethyl)phenol + beta-D-glucose 6-phosphate  (cytosol)
   Genes: (WP_011193227.1 or EL213_RS13620 [WP_002208842.1] or QZ04_RS14970) or (QZ04_RS14970 or WP_011193227.1 or EL213_RS13620 [WP_002208842.1])

16. Arbutin 6-phosphate glucohydrolase (AB6PGH), EC 3.2.1.86
   Arbutin 6-phosphate + Water → D-Glucose 6-phosphate + Hydroquinone  (cytosol)
   Genes: QZ04_RS14970 or WP_011193227.1 or EL213_RS13620 [WP_002208842.1]

17. Arbutin 6-phosphate glucohydrolase (AB6PGH2), EC 3.2.1.86
   Arbutin 6-phosphate + Water → beta-D-glucose 6-phosphate + Hydroquinone  (cytosol)
   Genes: (QZ04_RS14970 or EL213_RS13620 [WP_002208842.1] or WP_011193227.1) or (WP_011193227.1 or EL213_RS13620 [WP_002208842.1] or QZ04_RS14970)

18. alcohol dehydrogenase (ethanol) (ALCD2x), EC 1.1.1.1, 1.1.1.71
   Ethanol + Nicotinamide adenine dinucleotide ⇌ Acetaldehyde + proton + Nicotinamide adenine dinucleotide - reduced  (cytosol)
   Genes: (EL213_RS01195 [WP_011193221.1] or QZ04_RS18055 or EL213_RS07395 [WP_024063275.1]) or (EL213_RS07395 [WP_024063275.1] or QZ04_RS18055 or EL213_RS01195 [WP_011193221.1])

19. Aldehyde Dehydrogenase (Acetaldehyde, NAD) (ALDD2x), EC 1.2.1.3, 1.2.1.5
   Acetaldehyde + Water + Nicotinamide adenine dinucleotide → Acetate + 2 proton + Nicotinamide adenine dinucleotide - reduced  (cytosol)
   Genes: gapA [WP_002224141.1] or WP_038823884.1

20. Acetyl Coenzyme A Synthetase (ACS), EC 6.2.1.1
   Acetate + ATP + Coenzyme A → Acetyl-CoA + AMP + Diphosphate  (cytosol)
   Genes: QZ04_RS02300 or WP_038824196.1

21. pyruvate dehydrogenase (dihydrolipoamide) reversible (PDHbr), EC 2.3.1.12
   S-Acetyldihydrolipoamide + Coenzyme A ⇌ Acetyl-CoA + dihydrolipoamide  (cytosol)
   Genes: QZ04_RS18220

22. pyruvate dehydrogenase (dihydrolipoamide dehydrogenase) (PDHc), EC 1.8.1.4
   dihydrolipoamide + Nicotinamide adenine dinucleotide → proton + lipoamide + Nicotinamide adenine dinucleotide - reduced  (cytosol)
   Genes: QZ04_RS05845 or QZ04_RS18225

23. aldehyde dehydrogenase D glyceraldehyde NAD (ALDD8x)
   D-Glyceraldehyde + Water + Nicotinamide adenine dinucleotide → D-glycerate + 2 proton + Nicotinamide adenine dinucleotide - reduced  (cytosol)
   Genes: gapA [WP_002224141.1] or WP_038823884.1

24. 6-phospho-beta-glucosidase (BGLA1), EC 3.2.1.86
   6-Phospho-beta-D-glucosyl-(1,4)-D-glucose + Water → D-Glucose 6-phosphate + D-glucose  (cytosol)
   Genes: (QZ04_RS14970 or EL213_RS13620 [WP_002208842.1] or WP_011193227.1) or (QZ04_RS14970 or WP_011193227.1 or EL213_RS13620 [WP_002208842.1])

25. aldose 1-epimerase (glucose), reversible (GALM1r), EC 5.1.3.3
   beta D-glucose ⇌ D-glucose  (cytosol)
   Genes: QZ04_RS00670 or (QZ04_RS00655 or WP_038825184.1)

26. Hexokinase (D-Glucose:ATP) (HEX1), EC 2.7.1.1, 2.7.1.2
   ATP + D-glucose → ADP + D-Glucose 6-phosphate + proton  (cytosol)
   Genes: QZ04_RS17740 or glk [WP_002211615.1]

27. Enolase (ENO), EC 4.2.1.11
   D-Glycerate 2-phosphate ⇌ Water + Phosphoenolpyruvate  (cytosol)
   Genes: 1286086.3.2402_3.peg

28. Pyruvate Kinase (PYK), EC 2.7.1.40
   ADP + proton + Phosphoenolpyruvate → ATP + Pyruvate  (cytosol)
   Genes: 1286086.3.1099_36.peg or 1286086.3.1291_36.peg

29. L-Lactate Dehydrogenase (LDH_L), EC 1.1.1.27
   L-lactate + Nicotinamide adenine dinucleotide ⇌ proton + Nicotinamide adenine dinucleotide - reduced + Pyruvate  (cytosol)
   Genes: QZ04_RS03755 or QZ04_RS03755

30. phosphoenolpyruvate synthase (PPS), EC 2.7.9.2
   ATP + Water + Pyruvate → AMP + 2 proton + Phosphoenolpyruvate + hydrogenphosphate  (cytosol)
   Genes: ppsA [WP_002211813.1] or QZ04_RS05080

31. fructose-1-phosphate kinase (FRUK), EC 2.7.1.56
   ATP + D-Fructose 1-phosphate → ADP + D-Fructose 1,6-bisphosphate + proton  (cytosol)
   Genes: ((QZ04_RS05905 or WP_038823891.1) and unknown gene) or (WP_002210748.1 or QZ04_RS00665)

32. Glucose-1-phosphatase, irreversible (G1PPi)
   D-Glucose 1-phosphate + Water → D-glucose + hydrogenphosphate  (cytosol)
   Genes: WP_038825156.1

33. glucose-1-phosphate adenylyltransferase (GLGC), EC 2.7.7.27
   ATP + D-Glucose 1-phosphate + proton → ADP alpha-D-glucoside(2-) + Diphosphate  (cytosol)
   Genes: (QZ04_RS17855 or glgC [WP_012105899.1]) and unknown gene

34. ATPD-glucose 6-phosphotransferase (HEXb), EC 2.7.1.1
   ATP + beta D-glucose → ADP + beta-D-glucose 6-phosphate + proton  (cytosol)
   Genes: glk [WP_002211615.1] or QZ04_RS17740

35. 3-Phospho-D-erythronate hydro-lyase (PEHL)
   3-Phospho-D-erythronate ⇌ Water + Phosphoenol-4-deoxy-3-tetrulosonate  (cytosol)
   Genes: WP_038824900.1 or QZ04_RS09750

36. Phosphofructokinase (PFK_2), EC 2.7.1.11
   ATP + D-Tagatose 6-phosphate → ADP + proton + D-Tagatose 1,6-biphosphate  (cytosol)
   Genes: ((QZ04_RS05905 or WP_038823891.1) and unknown gene) or QZ04_RS02620 or (WP_002210748.1 or QZ04_RS00665)

Genes: EL213_RS13620, WP_011193227.1, QZ04_RS14970, QZ04_RS02300, WP_038824196.1, QZ04_RS12395, EL213_RS01195, QZ04_RS18055, EL213_RS07395, gapA, WP_038823884.1, QZ04_RS10745, QZ04_RS00045, 1286086.3.2402_3.peg, 1286086.3.714_5.peg, 1286086.3.571_10.peg, 1286086.3.626_8.peg, QZ04_RS05905, WP_038823891.1, WP_002210748.1, QZ04_RS00665, WP_038825156.1, QZ04_RS05165, pgi, QZ04_RS00670, QZ04_RS00655, WP_038825184.1, QZ04_RS17855, glgC, QZ04_RS17740, glk, QZ04_RS03755, QZ04_RS18220, QZ04_RS05845, QZ04_RS18225, WP_038824900.1, QZ04_RS09750, 1286086.3.558_22.peg, QZ04_RS02620, 1286086.3.1104_27.peg, 1286086.3.715_30.peg, 1286086.3.2667_33.peg, 1286086.3.3714_33.peg, 1286086.3.544_34.peg, QZ04_RS09925, ppsA, QZ04_RS05080, 1286086.3.1099_36.peg, 1286086.3.1291_36.peg, 1286086.3.566_45.peg